One subsystem of AGORA2 Blautia nov ERR2221265, a genome-scale metabolic model of Blautia nov ERR2221265, version 2.01: 11 reactions and 9 genes.

1. adenylsuccinate lyase, EC 4.3.2.2
   N6-(1,2-Dicarboxyethyl)-AMP <-> AMP + Fumarate  (cytosol)
   Genes: ERR2221265.contigs.RAST.CDS.1521

2. adenylosuccinate lyase, EC 4.3.2.2
   (S)-2-[5-Amino-1-(5-phospho-D-ribosyl)imidazole-4-carboxamido]succinate <-> 5-Amino-1-(5-Phospho-D-ribosyl)imidazole-4-carboxamide + Fumarate  (cytosol)
   Genes: ERR2221265.contigs.RAST.CDS.1521

3. Phosphoribosylaminoimidazolecarboxamide Formyltransferase, EC 2.1.2.3
   10-Formyltetrahydrofolate + 5-Amino-1-(5-Phospho-D-ribosyl)imidazole-4-carboxamide <-> 5-Formamido-1-(5-phospho-D-ribosyl)imidazole-4-carboxamide + 5,6,7,8-Tetrahydrofolate  (cytosol)
   Genes: ERR2221265.contigs.RAST.CDS.2437 and ERR2221265.contigs.RAST.CDS.2437

4. IMP Cyclohydrolase, EC 2.1.2.3, 3.5.4.10
   Water + IMP <-> 5-Formamido-1-(5-phospho-D-ribosyl)imidazole-4-carboxamide  (cytosol)
   Genes: ERR2221265.contigs.RAST.CDS.2437 and ERR2221265.contigs.RAST.CDS.2437

5. Glutamine Phosphoribosyldiphosphate Amidotransferase, EC 2.4.2.14
   L-glutamine + Water + 5-Phospho-alpha-D-ribose 1-diphosphate -> L-glutamate + Diphosphate + 5-Phospho-beta-D-ribosylamine  (cytosol)
   Genes: ERR2221265.contigs.RAST.CDS.83

6. phosphoribosylglycinamide synthetase, EC 6.3.4.13
   ATP + Glycine + 5-Phospho-beta-D-ribosylamine -> ADP + N1-(5-Phospho-D-ribosyl)glycinamide + proton + hydrogenphosphate  (cytosol)
   Genes: ERR2221265.contigs.RAST.CDS.1227

7. phosphoribosylglycinamide formyltransferase, irreversible, EC 2.1.2.2
   10-Formyltetrahydrofolate + N1-(5-Phospho-D-ribosyl)glycinamide -> N2-Formyl-N1-(5-phospho-D-ribosyl)glycinamide + proton + 5,6,7,8-Tetrahydrofolate  (cytosol)
   Genes: ERR2221265.contigs.RAST.CDS.1226

8. Phosphoribosylformylglycinamidine Synthase, EC 6.3.5.3
   ATP + N2-Formyl-N1-(5-phospho-D-ribosyl)glycinamide + L-glutamine + Water -> ADP + 2-(Formamido)-N1-(5-phospho-D-ribosyl)acetamidine + L-glutamate + proton + hydrogenphosphate  (cytosol)
   Genes: ERR2221265.contigs.RAST.CDS.1473 and unknown gene and ERR2221265.contigs.RAST.CDS.1473

9. phosphoribosylaminoimidazole synthase, EC 6.3.3.1
   ATP + 2-(Formamido)-N1-(5-phospho-D-ribosyl)acetamidine -> ADP + 5-amino-1-(5-phospho-D-ribosyl)imidazole + 2 proton + hydrogenphosphate  (cytosol)
   Genes: ERR2221265.contigs.RAST.CDS.1225

10. Phosphoribosylaminoimidazole carboxylase, EC 4.1.1.21
   5-amino-1-(5-phospho-D-ribosyl)imidazole + ATP + Bicarbonate -> 5-amino-1-(5-phospho-D-ribosyl)imidazole-4-carboxylate + ADP + proton + hydrogenphosphate  (cytosol)
   Genes: unknown gene and ERR2221265.contigs.RAST.CDS.1224

11. phosphoribosylaminoimidazolesuccinocarboxamide synthase, EC 6.3.2.6
   5-amino-1-(5-phospho-D-ribosyl)imidazole-4-carboxylate + L-aspartate + ATP -> (S)-2-[5-Amino-1-(5-phospho-D-ribosyl)imidazole-4-carboxamido]succinate + ADP + proton + hydrogenphosphate  (cytosol)
   Genes: ERR2221265.contigs.RAST.CDS.2540

Genes: ERR2221265.contigs.RAST.CDS.1521, ERR2221265.contigs.RAST.CDS.2437, ERR2221265.contigs.RAST.CDS.1224, ERR2221265.contigs.RAST.CDS.1226, ERR2221265.contigs.RAST.CDS.83, ERR2221265.contigs.RAST.CDS.1227, ERR2221265.contigs.RAST.CDS.1225, ERR2221265.contigs.RAST.CDS.2540, ERR2221265.contigs.RAST.CDS.1473

Subsystem: Purine synthesis